A KEGG organism pathway
Organism: Legionella pneumophila Paris (serogroup 1) (Prokaryotes > Bacteria > other Gammaproteobacteria > Legionella)
Genes are placed on KEGG's reference pathway by orthology. The organism may not use every step.

Reactions:
  Nitric oxide => Nitrous oxide. 2 Nitric oxide + 2 Ferrocytochrome c + 2 H+ <=> Nitrous oxide + 2 Ferricytochrome c + H2O (R00294, EC 1.7.2.5). Catalysed by nitric oxide reductase subunit B: lpp2189.

Name of this pathway: Nitrogen cycle - Legionella pneumophila Paris (serogroup 1)
KEGG pathway lpp01310
Class: Pathway map
